One subsystem of Leaf129 (apachecolab/GEM-Generation-Pipeline), a genome-scale metabolic model of an organism or community that the file does not name: 15 reactions and 25 genes.

- Chorismate + L-Glutamine → 4-amino-4-deoxychorismate + L-Glutamate in the cytosol. 4-amino-4-deoxychorismate synthase (EC 2.6.1.85), encoded by WP_056843607.1 or WP_056843884.1.
- 4-amino-4-deoxychorismate → 4-Aminobenzoate + H+ + Pyruvate in the cytosol. 4-aminobenzoate synthase (EC 4.1.3.38), encoded by WP_056843823.1.
- 2 Amino 4 hydroxy 6 hydroxymethyl 7 8 dihydropteridine + 4-Aminobenzoate → Dihydropteroate + H_2O in the cytosol. Dihydropteroate synthase, encoded by WP_049858667.1.
- ATP + Dihydropteroate + L-Glutamate → ADP + 7,8-Dihydrofolate + H+ + Phosphate in the cytosol. Dihydrofolate synthase (EC 6.3.2.12, 6.3.2.17), encoded by WP_056843789.1.
- 7,8-Dihydrofolate + H+ + NADPH ⇌ NADP+ + 5,6,7,8-Tetrahydrofolate in the cytosol. Dihydrofolate reductase (EC 1.5.1.3), encoded by WP_049861228.1 or WP_056844478.1 or WP_156463123.1.
- Glycine + NAD+ + 5,6,7,8-Tetrahydrofolate → CO_2 + 5,10-Methylenetetrahydrofolate + NADH + Ammonium in the cytosol. Glycine Cleavage System (EC 1.4.4.2, 1.8.1.4, 2.1.2.10), encoded by (WP_049859857.1 and WP_056844725.1 and WP_056844726.1) or (WP_049859857.1 and WP_056844951.1 and WP_056844952.1 and WP_056844953.1).
- 5,10-Methylenetetrahydrofolate + NADP+ ⇌ 5,10-Methenyltetrahydrofolate + NADPH in the cytosol. Methylenetetrahydrofolate dehydrogenase (NADP) (EC 1.5.1.5), encoded by WP_056843584.1.
- H_2O + 5,10-Methenyltetrahydrofolate ⇌ 10-Formyltetrahydrofolate + H+ in the cytosol. Methenyltetrahydrofolate cyclohydrolase (EC 1.5.1.15, 3.5.4.9), encoded by WP_056843584.1.
- 10-Formyltetrahydrofolate + H_2O → Formate + H+ + 5,6,7,8-Tetrahydrofolate in the cytosol. Formyltetrahydrofolate deformylase (EC 3.5.1.10), encoded by WP_043191308.1 or WP_056845086.1.
- 2 H+ + 5,10-Methylenetetrahydrofolate + NADH → 5-Methyltetrahydrofolate + NAD+ in the cytosol. 5,10-methylenetetrahydrofolate reductase (NADH) (EC 1.5.1.20), encoded by WP_056844492.1.
- Dihydroneopterin monophosphate + H_2O → Dihydroneopterin + Phosphate in the cytosol. Dihydroneopterin monophosphate dephosphorylase (EC 3.6.1.-), encoded by WP_043191776.1 or WP_056843260.1.
- 2-Amino-4-hydroxy-6-(erythro-1,2,3-trihydroxypropyl)dihydropteridine triphosphate + H_2O → Dihydroneopterin monophosphate + H+ + Diphosphate in the cytosol. Dihydroneopterin triphosphate pyrophosphatase (EC 3.6.1.67), encoded by WP_043191776.1 or WP_049859030.1 or WP_056843260.1 or WP_056845057.1.
- 2 Amino 4 hydroxy 6 hydroxymethyl 7 8 dihydropteridine diphosphate + 4-Aminobenzoate → Dihydropteroate + Diphosphate in the cytosol. Dihydropteroate synthase (EC 2.5.1.15), encoded by WP_049858667.1.
- 5-Formyltetrahydrofolate + ATP → ADP + 5,10-Methenyltetrahydrofolate + Phosphate in the cytosol. 5 formethyltetrahydrofolate cyclo ligase (EC 6.3.3.2), encoded by WP_056844733.1.
- 2 Amino 4 hydroxy 6 hydroxymethyl 7 8 dihydropteridine + ATP → 2 Amino 4 hydroxy 6 hydroxymethyl 7 8 dihydropteridine diphosphate + AMP + H+ in the cytosol. 2-amino-4-hydroxy-6-hydroxymethyldihydropteridine diphosphokinase, encoded by WP_056845249.1 or WP_056845311.1.

Genes: WP_056843823.1, WP_056843607.1, WP_056843884.1, WP_049861228.1, WP_056844478.1, WP_156463123.1, WP_056843789.1, WP_049858667.1, WP_043191776.1, WP_056843260.1, WP_049859030.1, WP_056845057.1, WP_056844733.1, WP_043191308.1, WP_056845086.1, WP_049859857.1, WP_056844725.1, WP_056844726.1, WP_056844951.1, WP_056844952.1, WP_056844953.1, WP_056845249.1, WP_056845311.1, WP_056843584.1, WP_056844492.1

Subsystem: Folate metabolism